One subsystem of Lactobacillus odoratitofui DSM 19909 = JCM 15043 (Tjmoutinho/Lactobacillus), a genome-scale metabolic model of Secundilactobacillus odoratitofui DSM 19909 = JCM 15043: 12 reactions and 12 genes.
The model file names no subsystems; reactions are grouped by the subsystem or pathway that their identifiers have in BiGG, VMH, KEGG or MetaCyc, so a group may be only a fragment of its pathway.

1. UDPglucose 4-epimerase, EC 5.1.3.2
   UDP-glucose <-> UDP-galactose  (cytosol)
   Genes: 1423776_._3_._peg_._1837

2. UTP:alpha-D-galactose-1-phosphate uridylyltransferase, EC 2.7.7.10
   UTP + D-Galactose 1-phosphate <-> PPi + UDP-galactose  (cytosol)
   Genes: 1423776_._3_._peg_._1838 or 1423776_._3_._peg_._1839 or 1423776_._3_._peg_._1840

3. D-Galactose 6-phosphate ketol-isomerase, EC 5.3.1.26
   6-Phospho-D-galactose <-> D-Tagatose 6-phosphate  (cytosol)
   Genes: 1423776_._3_._peg_._3659 or 1423776_._3_._peg_._3660

4. UTP:D-Tagatose 6-phosphate 1-phosphotransferase, EC 2.7.1.11
   UTP + D-Tagatose 6-phosphate <-> UDP + H+ + D-Tagatose 1,6-biphosphate  (cytosol)
   Genes: 1423776_._3_._peg_._2112 or 1423776_._3_._peg_._825

5. CTP:D-Tagatose 6-phosphate 1-phosphotransferase, EC 2.7.1.11
   CTP + D-Tagatose 6-phosphate <-> H+ + CDP + D-Tagatose 1,6-biphosphate  (cytosol)
   Genes: 1423776_._3_._peg_._2112 or 1423776_._3_._peg_._825

6. ATP:D-tagatose-6-phosphate 1-phosphotransferase, EC 2.7.1.11, 2.7.1.144, 2.7.1.56
   ATP + D-Tagatose 6-phosphate <-> ADP + H+ + D-Tagatose 1,6-biphosphate  (cytosol)
   Genes: (1423776_._3_._peg_._2112 or 1423776_._3_._peg_._825) or (1423776_._3_._peg_._1834 or 1423776_._3_._peg_._1835 or 1423776_._3_._peg_._1836)

7. ITP:D-Tagatose 6-phosphate 1-phosphotransferase, EC 2.7.1.11
   ITP + D-Tagatose 6-phosphate <-> H+ + IDP + D-Tagatose 1,6-biphosphate  (cytosol)
   Genes: 1423776_._3_._peg_._2112 or 1423776_._3_._peg_._825

8. a-galactosidase (stachyose), EC 3.2.1.22
   H2O + Stachyose -> Galactose + Melitose  (cytosol)
   Genes: 1423776_._3_._peg_._717

9. melibiose galactohydrolase, EC 3.2.1.22
   H2O + Melibiose <-> D-Glucose + Galactose  (cytosol)
   Genes: 1423776_._3_._peg_._717

10. ATP:D-galactose 1-phosphotransferase, EC 2.7.1.6
   ATP + Galactose <-> ADP + H+ + D-Galactose 1-phosphate  (cytosol)
   Genes: 1423776_._3_._peg_._1834 or 1423776_._3_._peg_._1835 or 1423776_._3_._peg_._1836

11. Raffinose galactohydrolase, EC 3.2.1.22
   H2O + Melitose -> Sucrose + Galactose  (cytosol)
   Genes: 1423776_._3_._peg_._717

12. rxn03838, EC 3.2.1.22
   H2O + Manninotriose -> Galactose + Melibiose  (cytosol)
   Genes: 1423776_._3_._peg_._717

Subsystem: Galactose metabolism